One subsystem of Path2Models BMID000000142007, a genome-scale metabolic model of Propionibacterium acnes TypeIA2 P.acn31: 3 reactions and 1 gene.
The model assigns no subsystems; reactions are grouped by the KEGG pathway of their KEGG reaction, so a group may be only a fragment of its pathway. Arrows are two-way because the pipeline did not curate directions.

1. D-threo-2,4-diaminopentanoate:NADP+ oxidoreductase(deaminating), EC 1.2.1.12, 1.4.1.12
   H(+) + NH4(+) + 2-amino-4-oxopentanoic acid zwitterion + NADPH <=> (2R,4S)-2,4-diazaniumylpentanoate + H2O + NADP(+)  (intracellular)
   KEGG R04201

2. D-Ornithine 4,5-aminomutase, EC 5.4.3.5
   D-ornithinium(1+) <=> (2R,4S)-2,4-diazaniumylpentanoate  (intracellular)
   Genes: MetaCyc_GJUU_2228_MONOMER
   KEGG R02461

3. ornithine racemase, EC 5.1.1.10, 5.1.1.12, 5.1.1.9
   L-ornithinium(1+) <=> D-ornithinium(1+)  (intracellular)
   KEGG R00672

Subsystem: D-Arginine and D-ornithine metabolism